Penicillin and cephalosporin biosynthesis in Flavobacterium branchiophilum (strain FL-15)
Subsystem of Path2Models BMID000000141717, a genome-scale metabolic model of Flavobacterium branchiophilum (strain FL-15). It holds 2 reactions and 3 genes.
The model assigns no subsystems; reactions are grouped by the KEGG pathway of their KEGG reaction, so a group may be only a fragment of its pathway. Arrows are two-way because the pipeline did not curate directions.

- H2O + penicillin <=> 6-aminopenicillanic acid zwitterion + fatty acid anion in the intracellular. Penicillin amidohydrolase (EC 3.5.1.11), encoded by FBFL15_0982 or MetaCyc_GHGD_982_MONOMER.
- isopenicillin N(1-) <=> penicillin N(1-) in the intracellular. R04147 (EC 5.1.1.17), encoded by FBFL15_2075.

Genes: FBFL15_0982, MetaCyc_GHGD_982_MONOMER, FBFL15_2075